Skeletal Muscle ['T3(81403)'] (ACabbia/tissueModels-distance): Citric Acid Cycle
Organism: an organism or community that the file does not name
16 reactions and 24 genes.
The model file names no subsystems; reactions are grouped by the subsystem or pathway that their identifiers have in BiGG, VMH, KEGG or MetaCyc, so a group may be only a fragment of its pathway.

reaction | equation | compartment | EC | gene rule | PMID
ACITL: ATP-Citrate lyase | ATP(4-) + citrate(3-) + coenzyme A(4-) -> acetyl-CoA(4-) + ADP(3-) + oxaloacetate(2-) + hydrogenphosphate | cytoplasm | 2.3.3.8, 4.1.3.6 | HGNC:115 | -
MDH: malate dehydrogenase | (S)-malate(2-) + NAD(1-) <-> proton + NADH(2-) + oxaloacetate(2-) | cytoplasm | 1.1.1.299, 1.1.1.37 | HGNC:17836 or HGNC:6970 | -
ACONT: aconitase | citrate(3-) <-> isocitrate(3-) | cytoplasm | 4.2.1.3 | HGNC:117 or HGNC:6115 | -
ICDHy: isocitrate dehydrogenase (NADP) | isocitrate(3-) + NADP(3-) -> 2-oxoglutarate(2-) + carbon dioxide + NADPH(4-) | cytoplasm | - | HGNC:5382 | -
CITL: Citrate lyase | citrate(3-) -> acetate + oxaloacetate(2-) | cytoplasm | 4.1.3.6 | - | -
FUM: fumarase | fumarate(2-) + water <-> (S)-malate(2-) | cytoplasm | 4.2.1.2 | HGNC:3700 | -
ICDHyp: Isocitrate dehydrogenase (NADP+) | isocitrate(3-) + NADP(3-) -> 2-oxoglutarate(2-) + carbon dioxide + NADPH(4-) | peroxisome | 1.1.1.42 | HGNC:5382 | -
SUCD1m: succinate dehydrogenase | FAD + succinate(2-) <-> FADH2(2-) + fumarate(2-) | mitochondrion | 1.3.5.1 | HGNC:10680 and HGNC:10681 and HGNC:10682 and HGNC:10683 | -
FUMm: fumarase, mitochondrial | fumarate(2-) + water <-> (S)-malate(2-) | mitochondrion | 4.2.1.2 | HGNC:3700 | -
MDHm: malate dehydrogenase, mitochondrial | (S)-malate(2-) + NAD(1-) <-> proton + NADH(2-) + oxaloacetate(2-) | mitochondrion | 1.1.1.299, 1.1.1.37 | HGNC:6970 or HGNC:6971 | -
CSm: citrate synthase | acetyl-CoA(4-) + water + oxaloacetate(2-) -> citrate(3-) + coenzyme A(4-) + proton | mitochondrion | 2.3.3.1, 2.3.3.16, 2.3.3.3 | HGNC:2422 | -
ACONTm: Aconitate hydratase | citrate(3-) <-> isocitrate(3-) | mitochondrion | 4.2.1.3 | HGNC:117 or HGNC:118 | -
ICDHxm: Isocitrate dehydrogenase (NAD+) | isocitrate(3-) + NAD(1-) -> 2-oxoglutarate(2-) + carbon dioxide + NADH(2-) | mitochondrion | 1.1.1.286, 1.1.1.41 | HGNC:5384 and HGNC:5385 and HGNC:5386 | -
AKGDm: 2-oxoglutarate dehydrogenase | 2-oxoglutarate(2-) + coenzyme A(4-) + NAD(1-) -> carbon dioxide + NADH(2-) + succinyl-CoA(5-) | mitochondrion | 1.2.1.52, 1.2.4.2, 1.8.1.4 | HGNC:21350 and HGNC:2898 and HGNC:2911 and HGNC:8124 | -
SUCOAS1m: Succinate--CoA ligase (GDP-forming) | coenzyme A(4-) + GTP(4-) + succinate(2-) <-> GDP(3-) + hydrogenphosphate + succinyl-CoA(5-) | mitochondrion | 6.2.1.4 | HGNC:11449 and HGNC:11450 | -
SUCOASm: Succinate--CoA ligase (ADP-forming) | ATP(4-) + coenzyme A(4-) + succinate(2-) <-> ADP(3-) + hydrogenphosphate + succinyl-CoA(5-) | mitochondrion | 6.2.1.5 | HGNC:11448 and HGNC:11449 | -